AGORA2 Escherichia coli p0305293 3: Terpenoid backbone biosynthesis
Organism: Escherichia coli p0305293 3
16 reactions and 9 genes.

reaction | equation | compartment | EC | gene rule | PMID
DXPS: 1-deoxy-D-xylulose 5-phosphate synthase | Glyceraldehyde 3-phosphate + proton + Pyruvate -> Carbon dioxide + 1-deoxy-D-xylulose 5-phosphate | cytosol | 4.1.3.37 | 1116091.3.809.peg | -
DXPRIr: 1-deoxy-D-xylulose reductoisomerase, reversible | 1-deoxy-D-xylulose 5-phosphate + proton + Nicotinamide adenine dinucleotide phosphate - reduced <-> 2-C-methyl-D-erythritol 4-phosphate + Nicotinamide adenine dinucleotide phosphate | cytosol | 1.1.1.267 | ECP03052933_RS02575 | -
MEPCT: 2-C-methyl-D-erythritol 4-phosphate cytidylyltransferase | 2-C-methyl-D-erythritol 4-phosphate + CTP + proton -> 4-(cytidine 5-diphospho)-2-C-methyl-D-erythritol + Diphosphate | cytosol | 2.7.7.60 | ECP03052933_RS16795 | -
CDPMEK: 4-(cytidine 5-diphospho)-2-C-methyl-D-erythritol kinase | 4-(cytidine 5-diphospho)-2-C-methyl-D-erythritol + ATP -> 2-phospho-4-(cytidine 5-diphospho)-2-C-methyl-D-erythritol + ADP + proton | cytosol | 2.7.1.148 | ECP03052933_RS08510 | -
MECDPS: 2-C-methyl-D-erythritol 2,4-cyclodiphosphate synthase | 2-phospho-4-(cytidine 5-diphospho)-2-C-methyl-D-erythritol -> 2-C-methyl-D-erythritol 2,4-cyclodiphosphate + CMP | cytosol | 4.6.1.12 | ECP03052933_RS16790 | -
MECDPDH2: 2C-methyl-D-erythritol 2,4 cyclodiphosphate dehydratase | 2-C-methyl-D-erythritol 2,4-cyclodiphosphate + Nicotinamide adenine dinucleotide - reduced -> 1-hydroxy-2-methyl-2-(E)-butenyl 4-diphosphate + Water + Nicotinamide adenine dinucleotide | cytosol | 1.17.7.1 | ECP03052933_RS15530 | -
DMPPS: 1-hydroxy-2-methyl-2-(E)-butenyl 4-diphosphate reductase (dmpp) | 1-hydroxy-2-methyl-2-(E)-butenyl 4-diphosphate + proton + Nicotinamide adenine dinucleotide - reduced -> Dimethylallyl diphosphate + Water + Nicotinamide adenine dinucleotide | cytosol | 1.17.1.2 | ECP03052933_RS01850 | -
DMPPS2r: 4-hydroxy-3-methylbut-2-enyl diphosphate reductase (NADP), reversible | 1-hydroxy-2-methyl-2-(E)-butenyl 4-diphosphate + proton + Nicotinamide adenine dinucleotide phosphate - reduced <-> Dimethylallyl diphosphate + Water + Nicotinamide adenine dinucleotide phosphate | cytosol | 1.17.1.2 | ECP03052933_RS01850 | -
IPDPS: 1-hydroxy-2-methyl-2-(E)-butenyl 4-diphosphate reductase (ipdp) | 1-hydroxy-2-methyl-2-(E)-butenyl 4-diphosphate + proton + Nicotinamide adenine dinucleotide - reduced -> Water + Isopentenyl diphosphate + Nicotinamide adenine dinucleotide | cytosol | 1.17.1.2 | ECP03052933_RS01850 | -
GGTT: geranylgeranyltranstransferase | 2-trans,6-trans,10-trans-geranylgeranyl diphosphate(3-) + Isopentenyl diphosphate -> all-trans-Pentaprenyl diphosphate + Diphosphate | cytosol | 2.5.1.81 | ECP03052933_RS19665 | -
PPTT: trans-pentaprenyltranstransferase | Isopentenyl diphosphate + all-trans-Pentaprenyl diphosphate -> all-trans-Hexaprenyl diphosphate + Diphosphate | cytosol | 2.5.1.90 | ECP03052933_RS19665 | -
HEXTT: trans-hexaprenyltranstransferase | all-trans-Hexaprenyl diphosphate + Isopentenyl diphosphate -> all-trans-Heptaprenyl diphosphate + Diphosphate | cytosol | 2.5.1.30 | ECP03052933_RS19665 | -
HETT: all-trans-Heptaprenyltransferase | all-trans-Heptaprenyl diphosphate + Isopentenyl diphosphate -> all-trans-Octaprenyl diphosphate + Diphosphate | cytosol | 2.5.1.90 | ECP03052933_RS19665 | -
PREN: prenyl transferase | Farnesyl diphosphate + 4 Isopentenyl diphosphate -> all-trans-Heptaprenyl diphosphate + 4 Diphosphate | cytosol | 2.5.1.30 | - | -
IPDPS2: isopentenyl-diphosphateNAD(P)+ oxidoreductase | 1-hydroxy-2-methyl-2-(E)-butenyl 4-diphosphate + proton + Nicotinamide adenine dinucleotide phosphate - reduced -> Water + Isopentenyl diphosphate + Nicotinamide adenine dinucleotide phosphate | cytosol | 1.17.1.2 | ECP03052933_RS01850 | -
SDPNPT: solanesyl-diphosphate:4-hydroxybenzoate nonaprenyltransferase | 4-hydroxybenzoate + all-trans-Nonaprenyl diphosphate; solanesyl diphosphate <-> Nonaprenyl-4-hydroxybenzoate + Diphosphate | cytosol | - | ECP03052933_RS23820 | -